One subsystem of 679197.3 (emmamglass/ProbioticsAndWomensHealth), a genome-scale metabolic model of Segniliparus rugosus ATCC BAA-974: 3 reactions and 1 gene.
The model file names no subsystems; reactions are grouped by the subsystem or pathway that their identifiers have in BiGG, VMH, KEGG or MetaCyc, so a group may be only a fragment of its pathway.
Gene identifiers with a prefix, such as sclf:BB341_13950, appear to be sequence matches in KEGG and can belong to other species.

reaction | equation | compartment | EC | gene rule | PMID
Deoxyamidinoproclavaminate,2-Oxoglutarate:Oxygen Oxidoreductase (3-Hydroxylating) | Deoxyamidinoproclavaminate + O2 + 2-Oxoglutarate -> Amidinoproclavaminate + CO2 + Succinate | cytosol | 1.14.11.21 | sclf:BB341_13950 | -
Proclavaminate,2-Oxoglutarate:Oxygen Oxidoreductase (Cyclyzing) | Proclavaminate + O2 + 2-Oxoglutarate -> Dihydroclavaminate + H2O + CO2 + Succinate | cytosol | 1.14.11.21 | sclf:BB341_13950 | -
Dihydroclavaminate,2-Oxoglutarate:Oxygen Oxidoreductase (Desaturating) | Dihydroclavaminate + O2 + 2-Oxoglutarate -> Clavaminate + H2O + CO2 + Succinate | cytosol | 1.14.11.21 | sclf:BB341_13950 | -

Subsystem: Clavulanic acid biosynthesis